Pyruvate metabolism in Acinetobacter baumannii ANC 4097
Subsystem of AGORA2 Acinetobacter baumannii ANC 4097, a genome-scale metabolic model of Acinetobacter baumannii ANC 4097, version 2.01. It holds 18 reactions and 25 genes.

- Aminoacetaldehyde + H2O + NAD+ <=> Glycine + 2 H+ + NADH in the cytosol. aldehyde dehydrogenase (aminoacetaldehyde, nad[c]) (EC 1.2.1.3), encoded by F912_RS19380 or F912_RS10460 or F912_RS17130 or F912_RS13105 or F912_RS08105 or F912_RS19575 or F912_RS11290.
- Acetate + ATP <=> Acetyl phosphate + ADP in the cytosol. acetate kinase (EC 2.7.2.1), encoded by F912_RS08275.
- Acetyl-CoA + phosphate <=> Acetyl phosphate + CoA in the cytosol. phosphotransacetylase (EC 2.3.1.8), encoded by F912_RS08270.
- CO2 + NADH + Succinyl-CoA => 2-Oxoglutarate + CoA + NAD+ in the cytosol. 2-Oxogluterate synthase (EC 1.2.4.2, 1.8.1.4, 2.3.1.61), encoded by F912_RS20725 or F912_RS20715 or F912_RS20720.
- D-Glyceraldehyde + H+ + NADH <=> Glycerol + NAD+ in the cytosol. alcohol dehydrogenase (glycerol) (EC 1.1.1.1), encoded by F912_RS20795 or F912_RS16845 or F912_RS17115 or F912_RS24800.
- 2 Ferricytochrome c + L-lactate => 2 Ferrocytochrome C + 2 H+ + Pyruvate in the cytosol. L-Lactate dehydrogenase, irreversible, encoded by F912_RS06255.
- D-lactate + NAD+ <=> H+ + NADH + Pyruvate in the cytosol. D-Lactate Dehydrogenase (EC 1.1.1.28), encoded by F912_RS06260.
- H+ + Pyruvate => Acetaldehyde + CO2 in the cytosol. pyruvate decarboxylase (EC 4.1.1.1), encoded by F912_RS19565.
- Acetaldehyde + CoA + NAD+ <=> Acetyl-CoA + H+ + NADH in the cytosol. acetaldehyde dehydrogenase (acetylating) (EC 1.2.1.10), no gene assigned.
- Acetyl-CoA + Carboxybiotin-carboxyl-carrier protein => Holocarboxylase (biotin covalent bound to Lys residue of apoC) + Malonyl-CoA in the cytosol. Acetyl-CoA:carbon-dioxide ligase (ADP-forming) (EC 6.4.1.2), encoded by F912_RS21915 and F912_RS08875.
- L-lactate + Ubiquinone-8 => Pyruvate + Ubiquinol-8 in the cytosol. L-Lactate dehydrogenase (ubiquinone) (EC 1.1.2.3), encoded by F912_RS06255.
- L-lactate + Menaquinone 8 => Menaquinol 8 + Pyruvate in the cytosol. L-Lactate dehydrogenase (menaquinone) (EC 1.1.2.3), encoded by F912_RS06255.
- L-malate + NADP+ => CO2 + NADPH + Pyruvate in the cytosol. Malic Enzyme (NADP) (EC 1.1.1.40), encoded by F912_RS19050.
- H+ + Oxaloacetate + phosphate <=> CO2 + H2O + Phosphoenolpyruvate in the cytosol. phosphoenolpyruvate carboxylase, reversible (EC 4.1.1.31), encoded by F912_RS24870.
- 2 Ferricytochrome c + D-lactate => 2 Ferrocytochrome C + 2 H+ + Pyruvate in the cytosol. D-Lactate dehydrogenase irreversible (EC 1.1.2.4, 1.1.2.5), encoded by F912_RS06260.
- H2O + (R)-S-lactoylglutathionate(1-) => Reduced glutathione + H+ + D-lactate in the cytosol. Hydroxyacylglutathione Hydrolase (EC 3.1.2.6), encoded by F912_RS17590.
- Reduced glutathione + methylglyoxal => (R)-S-lactoylglutathionate(1-) in the cytosol. Lactoylglutathione Lyase (EC 4.4.1.5), encoded by F912_RS19455.
- D-lactate + Ubiquinone-8 => Pyruvate + Ubiquinol-8 in the cytosol. D-lactate dehydrogenase (EC 1.1.2.4), encoded by F912_RS06260.

Genes: F912_RS19380, F912_RS10460, F912_RS17130, F912_RS13105, F912_RS08105, F912_RS19575, F912_RS11290, F912_RS21915, F912_RS08875, F912_RS08275, F912_RS20725, F912_RS20715, F912_RS20720, F912_RS20795, F912_RS16845, F912_RS17115, F912_RS24800, F912_RS06260, F912_RS17590, F912_RS19455, F912_RS06255, F912_RS19050, F912_RS24870, F912_RS08270, F912_RS19565